A KEGG organism pathway
Organism: Streptococcus suis ST3 (serotype 3) (Prokaryotes > Bacteria > Bacilli > Streptococcus)
Derived from the reference map by orthology, which does not show that the pathway is active here.

Reaction sequence 1
Step 1: Pyruvate => (S)-2-Acetolactate. (S)-2-Acetolactate + CO2 <=> 2 Pyruvate (R00226, EC 2.2.1.6). Catalysed by acetolactate synthase I/II/III large subunit: SSUST3_1736; acetolactate synthase I/III small subunit: ilvH (SSUST3_1735).
Step 2: (S)-2-Acetolactate <=> 3-Hydroxy-3-methyl-2-oxobutanoic acid (R05071, EC 1.1.1.86). Catalysed by ketol-acid reductoisomerase: SSUST3_1734.
Step 3: 3-Hydroxy-3-methyl-2-oxobutanoic acid => (R)-2,3-Dihydroxy-3-methylbutanoate. (R)-2,3-Dihydroxy-3-methylbutanoate + NADP+ <=> 3-Hydroxy-3-methyl-2-oxobutanoic acid + NADPH + H+ (R04440, EC 1.1.1.86). Catalysed by ketol-acid reductoisomerase: SSUST3_1734.
* Alternative to steps 2-3: (S)-2-Acetolactate => (R)-2,3-Dihydroxy-3-methylbutanoate. (R)-2,3-Dihydroxy-3-methylbutanoate + NADP+ <=> (S)-2-Acetolactate + NADPH + H+ (R04439, EC 1.1.1.86). Catalysed by ketol-acid reductoisomerase: SSUST3_1734.
Step 4: (R)-2,3-Dihydroxy-3-methylbutanoate => 3-Methyl-2-oxobutanoic acid. (R)-2,3-Dihydroxy-3-methylbutanoate <=> 3-Methyl-2-oxobutanoic acid + H2O (R04441, EC 4.2.1.9). Catalysed by dihydroxy-acid dehydratase: SSUST3_1742.
Step 5: 3-Methyl-2-oxobutanoic acid <=> L-Valine. L-Valine + 2-Oxoglutarate <=> 3-Methyl-2-oxobutanoic acid + L-Glutamate (R01214, EC 2.6.1.42). Catalysed by branched-chain amino acid aminotransferase: SSUST3_0905.
Step 6: New starting compound: 2-Oxobutanoate => (S)-2-Aceto-2-hydroxybutanoate. Pyruvate + 2-Oxobutanoate <=> (S)-2-Aceto-2-hydroxybutanoate + CO2 (R08648, EC 2.2.1.6). Catalysed by acetolactate synthase I/II/III large subunit: SSUST3_1736; acetolactate synthase I/III small subunit: ilvH.
Step 7: (S)-2-Aceto-2-hydroxybutanoate <=> (R)-3-Hydroxy-3-methyl-2-oxopentanoate (R05069, EC 1.1.1.86). Catalysed by ketol-acid reductoisomerase: SSUST3_1734.
Step 8: (R)-3-Hydroxy-3-methyl-2-oxopentanoate => (R)-2,3-Dihydroxy-3-methylpentanoate. (R)-2,3-Dihydroxy-3-methylpentanoate + NADP+ <=> (R)-3-Hydroxy-3-methyl-2-oxopentanoate + NADPH + H+ (R05068, EC 1.1.1.86). Catalysed by ketol-acid reductoisomerase: SSUST3_1734.
Step 9: (R)-2,3-Dihydroxy-3-methylpentanoate => (S)-3-Methyl-2-oxopentanoic acid. (R)-2,3-Dihydroxy-3-methylpentanoate <=> (S)-3-Methyl-2-oxopentanoic acid + H2O (R05070, EC 4.2.1.9). Catalysed by dihydroxy-acid dehydratase: SSUST3_1742.
Step 10: (S)-3-Methyl-2-oxopentanoic acid <=> L-Isoleucine. L-Isoleucine + 2-Oxoglutarate <=> (S)-3-Methyl-2-oxopentanoic acid + L-Glutamate (R02199, EC 2.6.1.42). Catalysed by branched-chain amino acid aminotransferase: SSUST3_0905.

Reaction sequence 2
Step 1: Oxaloacetate + Acetyl-CoA => Citrate. Citrate + CoA <=> Acetyl-CoA + H2O + Oxaloacetate (R00351, EC 2.3.3.1, 2.3.3.5). Catalysed by citrate synthase: citZ (SSUST3_1218).
Step 2: Citrate => Isocitrate. Citrate <=> cis-Aconitate + H2O (R01325, EC 4.2.1.3). Catalysed by aconitate hydratase: acnA (SSUST3_1219). Then: Isocitrate <=> cis-Aconitate + H2O (R01900, EC 4.2.1.3). Catalysed by aconitate hydratase: acnA. Alternatively: Citrate <=> Isocitrate (R01324, EC 4.2.1.3). Catalysed by aconitate hydratase: acnA.
Step 3: Isocitrate => 2-Oxoglutarate. Isocitrate + NADP+ <=> Oxalosuccinate + NADPH + H+ (R01899, EC 1.1.1.42). Catalysed by isocitrate dehydrogenase: icd (SSUST3_1217). Then: Oxalosuccinate <=> 2-Oxoglutarate + CO2 (R00268, EC 1.1.1.42). Catalysed by isocitrate dehydrogenase: icd. Alternatively: Isocitrate + NADP+ <=> 2-Oxoglutarate + CO2 + NADPH + H+ (R00267, EC 1.1.1.42). Catalysed by isocitrate dehydrogenase: icd.

Reaction sequence 3
Step 1: 3-Methyl-2-oxobutanoic acid + Acetyl-CoA => alpha-Isopropylmalate. alpha-Isopropylmalate + CoA <=> Acetyl-CoA + 3-Methyl-2-oxobutanoic acid + H2O (R01213, EC 2.3.3.13). Catalysed by 2-isopropylmalate synthase: SSUST3_1790.
Step 2: alpha-Isopropylmalate => (2R,3S)-3-Isopropylmalate. alpha-Isopropylmalate <=> 2-Isopropylmaleate + H2O (R03968, EC 4.2.1.33). Catalysed by 3-isopropylmalate/(R)-2-methylmalate dehydratase large subunit: leuC (SSUST3_1788); 3-isopropylmalate/(R)-2-methylmalate dehydratase small subunit: leuD (SSUST3_1787). Then: (2R,3S)-3-Isopropylmalate <=> 2-Isopropylmaleate + H2O (R04001, EC 4.2.1.33). Catalysed by 3-isopropylmalate/(R)-2-methylmalate dehydratase large subunit: leuC; 3-isopropylmalate/(R)-2-methylmalate dehydratase small subunit: leuD.
Step 3: (2R,3S)-3-Isopropylmalate => 4-Methyl-2-oxopentanoate. (2R,3S)-3-Isopropylmalate + NAD+ <=> (2S)-2-Isopropyl-3-oxosuccinate + NADH + H+ (R04426, EC 1.1.1.85). Catalysed by 3-isopropylmalate dehydrogenase: SSUST3_1789. Then: 4-Methyl-2-oxopentanoate + CO2 <=> (2S)-2-Isopropyl-3-oxosuccinate (R01652). Non-enzymatic.

Reaction sequence 4 (genes listed for only part of it)
Step 1: Pyruvate => (R)-2-Methylmalate. Reaction R07399. No gene is listed for this step.
Step 2: (R)-2-Methylmalate => 2-Methylmaleate. (R)-2-Methylmalate <=> 2-Methylmaleate + H2O (R03896, EC 4.2.1.35). Catalysed by 3-isopropylmalate/(R)-2-methylmalate dehydratase large subunit: leuC; 3-isopropylmalate/(R)-2-methylmalate dehydratase small subunit: leuD.
Step 3: 2-Methylmaleate => D-erythro-3-Methylmalate. 2-Methylmaleate + H2O <=> D-erythro-3-Methylmalate (R03898, EC 4.2.1.35). Catalysed by 3-isopropylmalate/(R)-2-methylmalate dehydratase large subunit: leuC; 3-isopropylmalate/(R)-2-methylmalate dehydratase small subunit: leuD.
Step 4: D-erythro-3-Methylmalate => 2-Oxobutanoate. 2-Oxobutanoate + CO2 + NADH + H+ <=> D-erythro-3-Methylmalate + NAD+ (R00994, EC 1.1.1.85). Catalysed by 3-isopropylmalate dehydrogenase: SSUST3_1789.

Further reactions
* L-Aspartate => 4-Phospho-L-aspartate. ATP + L-Aspartate <=> ADP + 4-Phospho-L-aspartate (R00480, EC 2.7.2.4). Catalysed by aspartate kinase: SSUST3_1646.
* 4-Phospho-L-aspartate => L-Aspartate 4-semialdehyde. L-Aspartate 4-semialdehyde + Orthophosphate + NADP+ <=> 4-Phospho-L-aspartate + NADPH + H+ (R02291, EC 1.2.1.11). Catalysed by aspartate-semialdehyde dehydrogenase: asd (SSUST3_0873).
* 2-Oxoglutarate <=> L-Glutamate. L-Alanine + 2-Oxoglutarate <=> Pyruvate + L-Glutamate (R00258, EC 2.6.1.2). Catalysed by alanine-synthesizing transaminase: SSUST3_0357.
* 2-Oxoglutarate => Succinyl-CoA. 2-Oxoglutarate + CoA + NAD+ <=> Succinyl-CoA + CO2 + NADH + H+ (R08549, EC 1.2.1.105). Catalysed by dihydrolipoyl dehydrogenase: acoL (SSUST3_1688).
* 2-Oxoadipate => Glutaryl-CoA. 2-Oxoadipate + CoA + NAD+ <=> Glutaryl-CoA + CO2 + NADH + H+ (R01933, EC 1.2.1.-). Catalysed by dihydrolipoyl dehydrogenase: acoL.
* Pyruvate => Acetyl-CoA. Pyruvate + CoA + NAD+ <=> Acetyl-CoA + CO2 + NADH + H+ (R00209, EC 1.2.1.104). Catalysed by pyruvate dehydrogenase E1 component subunit alpha: pdhA (SSUST3_1691); pyruvate dehydrogenase E1 component subunit beta: SSUST3_1690; dihydrolipoyl dehydrogenase: acoL; pyruvate dehydrogenase E2 component (dihydrolipoyllysine-residue acetyltransferase): SSUST3_1689.
* (S)-2-Acetolactate => (R)-Acetoin. (S)-2-Acetolactate <=> (R)-Acetoin + CO2 (R02948, EC 4.1.1.5). Catalysed by acetolactate decarboxylase: aldB (SSUST3_1353).
* 3-Methyl-2-oxobutanoic acid => 2-Methylpropanoyl-CoA. 3-Methyl-2-oxobutanoic acid + CoA + NAD+ <=> 2-Methylpropanoyl-CoA + CO2 + NADH + H+ (R01210, EC 1.2.1.25). Catalysed by dihydrolipoyl dehydrogenase: acoL.
* 2-Oxobutanoate <=> (S)-2-Aminobutanoate. (S)-2-Aminobutanoate + 2-Oxoglutarate <=> 2-Oxobutanoate + L-Glutamate (R10991, EC 2.6.1.42). Catalysed by branched-chain amino acid aminotransferase: SSUST3_0905.
* (S)-3-Methyl-2-oxopentanoic acid => (S)-2-Methylbutanoyl-CoA. (S)-3-Methyl-2-oxopentanoic acid + CoA + NAD+ <=> (S)-2-Methylbutanoyl-CoA + CO2 + NADH + H+ (R03171, EC 1.2.1.25). Catalysed by dihydrolipoyl dehydrogenase: acoL.
* alpha-Isopropylmalate => (2R,3S)-3-Isopropylmalate. (2R,3S)-3-Isopropylmalate <=> alpha-Isopropylmalate (R10170, EC 4.2.1.33). Catalysed by 3-isopropylmalate/(R)-2-methylmalate dehydratase large subunit: leuC; 3-isopropylmalate/(R)-2-methylmalate dehydratase small subunit: leuD.
* (2R,3S)-3-Isopropylmalate => 4-Methyl-2-oxopentanoate. (2R,3S)-3-Isopropylmalate + NAD+ <=> 4-Methyl-2-oxopentanoate + CO2 + NADH + H+ (R10052, EC 1.1.1.85). Catalysed by 3-isopropylmalate dehydrogenase: SSUST3_1789.
* 4-Methyl-2-oxopentanoate <=> L-Leucine. L-Leucine + 2-Oxoglutarate <=> 4-Methyl-2-oxopentanoate + L-Glutamate (R01090, EC 2.6.1.42). Catalysed by branched-chain amino acid aminotransferase: SSUST3_0905.
* 4-Methyl-2-oxopentanoate => 3-Methylbutanoyl-CoA. 4-Methyl-2-oxopentanoate + CoA + NAD+ <=> 3-Methylbutanoyl-CoA + CO2 + NADH + H+ (R01651, EC 1.2.1.25). Catalysed by dihydrolipoyl dehydrogenase: acoL.
* 2-(2'-Methylthio)ethylmalic acid <=> 3-(2'-Methylthio)ethylmalic acid (R08620, EC 4.2.1.170). Catalysed by 3-isopropylmalate/(R)-2-methylmalate dehydratase large subunit: leuC.
* Links 2-Oxo-5-methylthiopentanoic acid and Homomethionine. 2-Oxo-5-methylthiopentanoic acid + L-Amino acid <=> Homomethionine + 2-Oxo acid (R08622, EC 2.6.1.-). Catalysed by branched-chain amino acid aminotransferase: SSUST3_0905.
* 2-(3'-Methylthio)propylmalic acid <=> 3-(3'-Methylthio)propylmalic acid (R08624, EC 4.2.1.170). Catalysed by 3-isopropylmalate/(R)-2-methylmalate dehydratase large subunit: leuC.
* Links 2-Oxo-6-methylthiohexanoic acid and Dihomomethionine. 2-Oxo-6-methylthiohexanoic acid + L-Amino acid <=> Dihomomethionine + 2-Oxo acid (R08626, EC 2.6.1.-). Catalysed by branched-chain amino acid aminotransferase: SSUST3_0905.
* 2-(4'-Methylthio)butylmalic acid <=> 3-(4'-Methylthio)butylmalic acid (R08628, EC 4.2.1.170). Catalysed by 3-isopropylmalate/(R)-2-methylmalate dehydratase large subunit: leuC.
* 2-(5'-Methylthio)pentylmalic acid <=> 3-(5'-Methylthio)pentylmalic acid (R08634, EC 4.2.1.170). Catalysed by 3-isopropylmalate/(R)-2-methylmalate dehydratase large subunit: leuC.
* 2-(6'-Methylthio)hexylmalic acid <=> 3-(6'-Methylthio)hexylmalic acid (R08641, EC 4.2.1.170). Catalysed by 3-isopropylmalate/(R)-2-methylmalate dehydratase large subunit: leuC.
* 2-(7'-Methylthio)heptylmalic acid <=> 3-(7'-Methylthio)heptylmalic acid (R08645, EC 4.2.1.170). Catalysed by 3-isopropylmalate/(R)-2-methylmalate dehydratase large subunit: leuC.

Name of this pathway: 2-Oxocarboxylic acid metabolism - Streptococcus suis ST3 (serotype 3)
KEGG pathway sst01210
Class: Pathway map

2-Oxocarboxylic acids, also called 2-oxo acids and alpha-keto acids, are the most elementary set of metabolites that includes pyruvate (2-oxopropanoate), 2-oxobutanoate, oxaloacetate (2-oxosuccinate) and 2-oxoglutarate. This diagram illustrates the architecture of chain extension and modification reaction modules for 2-oxocarboxylic acids. The chain extension module RM001 is a tricarboxylic pathway where acetyl-CoA derived carbon is used to extend the chain length by one. The chain modification modules RM002 (including RM032) and RM033, together with a reductive amination step (RC00006 or RC00036), generate basic and branched-chain amino acids, respectively. The modification module RM030 is used in the biosynthesis of glucosinolates, a class of plant secondary metabolites, for conversion to oxime followed by addition of thio-glucose moiety. Furthermore, the chain extension from 2-oxoadipate to 2-oxosuberate is followed by coenzyme B biosynthesis in methonogenic archaea.

Modules complete in this genome
* Valine/isoleucine biosynthesis, pyruvate => valine / 2-oxobutanoate => isoleucine (M00019)
* Citrate cycle, first carbon oxidation, oxaloacetate => 2-oxoglutarate (M00010)
* Leucine biosynthesis, 2-oxoisovalerate => 2-oxoisocaproate (M00432)
* Pyruvate oxidation, pyruvate => acetyl-CoA (M00307)
